Published model iRR1083: Exchange and demand reactions
Organism: Salmonella enterica subsp. enterica serovar Typhimurium str. LT2
197 reactions.

Boundary reactions, extra_organism, both ways: S Propane 1 2 diol; 1 5 Diaminopentane; meso 2 6 Diaminoheptanedioate; 2 Aminoethyl phosphonate; 2 Dehydro 3 deoxy D gluconate; D Glycerate 2 phosphate; 3 Phospho D glycerate; 4 Aminobutanoate; 4 Hydroxyphenylacetate; Acetate; Acetaldehyde; N Acetyl D glucosamine; N Acetyl D mannosamine; N Acetylneuraminate; Adenine; Adenosine; 2 Oxoglutarate; D Alanine; ala L Thr L; ala L asp L; L Alanine; Ala Gln; ala L glu L; L alanylglycine; Ala His; Ala Leu; Allantoin; ampicillin; L Arabinose; L Arginine; L Ascorbate; L Asparagine; D Aspartate; L Aspartate; chloramphenicol; Cobinamide; Cob I alamin; cellobiose; cefotaxime; Cys Gly; Chitobiose; Citrate; L Citrulline; Chloride; CO2; Co2; ciprofloxacin; L Carnitine; Cytosine; Cu2; L Cysteine; Cytidine; Deoxyadenosine; Deoxycytidine; dodecanoate C120; Deoxyguanosine; Dihydroxyacetone; Deoxyinosine; Dimethyl sulfide; Dimethyl sulfoxide; Deoxyribose; Deoxyuridine; Ethanolamine; Ethanol; Fe2; Ferrichrome; fluoroquinolone deriv; Formate; D Fructose; L Fucose; Fumarate; D Glucose 6 phosphate; D Galactose; D Galactonate; D Galactarate; Galactitol; D Glucosamine; gamma butyrobetaine; D Glucose; D Gluconate; D Glucarate; D Glucuronate; L Glutamine; D Glutamate; L Glutamate; gly asn L; gly asp L; Glycine; Gly Gln; gly glu L; Gly Met; gly pro L; Glycine betaine; sn Glycerol 3 phosphate; R Glycerate; Glycerol; Glycolate; Guanosine; Reduced glutathione; Guanine; Hydrogen peroxide; H2O; Hydrogen sulfide; H; hexadecanoate n C160; L Histidine; L Homoserine; Hypoxanthine; Isocitrate; L Idonate; L Isoleucine; Indole; myo Inositol; Inosine; K; D Lactate; L Lactate; L Leucine; L Lyxose; lipopolysaccharide core in salmonella; L Lysine; L Malate; Maltose; Maltohexaose; Maltopentaose; Maltotriose; Maltotetraose; D Mannose 6 phosphate; D Mannose; Mellibiose; D Methionine; met L ala L; L Methionine; L methionine R oxide; L Methionine S oxide; Mg; D Mannitol; Nitrous oxide; Sodium; Nicotinamide; Ammonium; Ni2; NMN; Nitrite; Nitrate; Nitric oxide NO; Superoxide; O2; o antigen Salmonella typhimurium; Oxaloacetate.

Boundary reactions, extra_organism, both ways: octadecanoate n C180; octadecenoate n C181; L Ornithine; Penicillin G; Phosphoenolpyruvate; L Phenylalanine; Phosphate; R Pantothenate; Phenylpropanoate; L Proline; Putrescine; Pyruvate; D Ribose; L Rhamnose; N Ribosylnicotinamide; D Sorbitol; D Serine; L Serine; Sulfite; Sulfate; Spermidine; Succinate; D Tartrate; L tartarate; tricarballylate; Thiamin; L Threonine; Thymine; Thymidine; Trimethylamine; Trimethylamine N oxide; Tridecanoate; Trehalose; L Tryptophan; Thiosulfate; tetradecanoate C140; Trithionate; tetrathionate; L Tyrosine; Undecaprenyl diphosphate galactose rhamnose mannose abequose acetyl; Uracil; Urea; Uridine; L Valine; Xanthine; Xanthosine; D Xylose.